One subsystem of AGORA 1.03 Methanobrevibacter ruminantium M1, a genome-scale metabolic model of Methanobrevibacter ruminantium M1: 11 reactions and 13 genes.

- L-aspartate(1-) + ATP → 4-Phospho-L-aspartate + ADP in the cytosol. aspartate kinase, irreversible, encoded by g.224117.CDS.1663 or g.224117.CDS.1995.
- L-Aspartate 4-semialdehyde + NADP+ + phosphate ⇌ 4-Phospho-L-aspartate + H+ + NADPH in the cytosol. aspartate-semialdehyde dehydrogenase (EC 1.2.1.11), encoded by g.224117.CDS.1232 or g.224117.CDS.1232.
- Choline + NAD+ → betaine aldehyde + H+ + NADH in the cytosol. choline dehydrogenase (EC 1.1.1, 1.1.1.1), encoded by g.224117.CDS.1767 or g.224117.CDS.2091.
- Dihydrolipolprotein + NAD+ → H+ + Lipoylprotein + NADH in the cytosol. glycine-cleavage complex (EC 1.8.1.4), encoded by g.224117.CDS.462.
- L-homoserine + NAD+ ⇌ L-Aspartate 4-semialdehyde + H+ + NADH in the cytosol. homoserine dehydrogenase (NADH), encoded by g.224117.CDS.1054 or g.224117.CDS.1054.
- L-homoserine + NADP+ ⇌ L-Aspartate 4-semialdehyde + H+ + NADPH in the cytosol. homoserine dehydrogenase (NADPH) (EC 1.1.1.3), encoded by g.224117.CDS.1054 or g.224117.CDS.1054.
- 3-Phospho-D-glycerate + NAD+ ⇌ 3-phosphonatooxypyruvate(3-) + H+ + NADH in the cytosol. 3-Phospho-D-glycerateNAD+ 2-oxidoreductase, encoded by g.224117.CDS.140 or g.224117.CDS.1894.
- H2O + O-Phospho-L-serine → phosphate + L-serine in the cytosol. Phosphoserine Phosphatase (L-Serine) (EC 3.1.3.3), encoded by g.224117.CDS.135 or g.224117.CDS.1674.
- L-serine + 5,6,7,8-Tetrahydrofolate ⇌ Glycine + H2O + 5,10-Methylenetetrahydrofolate in the cytosol. Glycine Hydroxymethyltransferase, Reversible (EC 2.1.2.1), encoded by g.224117.CDS.581.
- H2O + O-phosphonato-L-homoserine(2-) → phosphate + L-threonine in the cytosol. Threonine Synthase (EC 4.2.3.1), encoded by g.224117.CDS.1939.
- L-threonine → 2-Oxobutanoate + Ammonium in the cytosol. L-Threonine Deaminase (EC 4.3.1.19), no gene assigned.

Subsystem: Glycine, serine, alanine, and threonine metabolism